# Cardiolipin Biosynthesis CL(22:6(4Z,7Z,10Z,13Z,16Z,19Z)/22:5(4Z,7Z,10Z,13Z,16Z)/18:2(9Z,12Z)/14:0) (SMP0341242)

Organism: Mus musculus
Category: Metabolite Pathway / Metabolic

## Description
Cardiolipin (CL) is an important component of the inner mitochondrial membrane where it constitutes about 20% of the total lipid composition. It is essential for the optimal function of numerous enzymes that are involved in mitochondrial energy metabolism (Wikipedia). Cardiolipin biosynthesis occurs mainly in the mitochondria, but there also exists an alternative synthesis route for CDP-diacylglycerol that takes place in the endoplasmic reticulum. This second route may supplement this pathway. All membrane-localized enzymes are coloured dark green in the image. First, dihydroxyacetone phosphate (or glycerone phosphate) from glycolysis is used by the cytosolic enzyme glycerol-3-phosphate dehydrogenase [NAD(+)] to synthesize sn-glycerol 3-phosphate. Second, the mitochondrial outer membrane enzyme glycerol-3-phosphate acyltransferase esterifies an acyl-group to the sn-1 position of sn-glycerol 3-phosphate to form 1-acyl-sn-glycerol 3-phosphate (lysophosphatidic acid or LPA). Third, the enzyme 1-acyl-sn-glycerol-3-phosphate acyltransferase converts LPA into phosphatidic acid (PA or 1,2-diacyl-sn-glycerol 3-phosphate) by esterifying an acyl-group to the sn-2 position of the glycerol backbone. PA is then transferred to the inner mitochondrial membrane to continue cardiolipin synthesis. Fourth, magnesium-dependent phosphatidate cytidylyltransferase catalyzes the conversion of PA into CDP-diacylglycerol. Fifth, CDP-diacylglycerol--glycerol-3-phosphate 3-phosphatidyltransferase synthesizes phosphatidylglycerophosphate (PGP). Sixth, phosphatidylglycerophosphatase and protein-tyrosine phosphatase dephosphorylates PGP to form phosphatidylglycerol (PG). Last, cardiolipin synthase catalyzes the synthesis of cardiolipin by transferring a phosphatidyl group from a second CDP-diacylglycerol to PG. It requires a divalent metal cation cofactor.

## References
PMID 3027100, PMID 3755721, PMID 3015943, PMID 1721057, PMID 16682971, PMID 16141072